# 2-Acyl-sn-glycero-3-phosphoglycerol (N-C18:0) metabolism (SMP0701635)

Organism: Megasphaera elsdenii
Category: Metabolite Pathway / Metabolic
Propagated by homology from SMP0653541

## Description
The metabolism of 1-Acyl-sn-glycero-3-phosphoethanolamine compounds represents a tightly coordinated sequence of biosynthetic and degradative processes that connect lipid metabolism with central carbon pathways such as glycolysis. The pathway typically begins with the formation of glycerol 3-phosphate, generated through the NADPH-dependent reduction of dihydroxyacetone phosphate (DHAP) by glycerol-3-phosphate dehydrogenase, linking the lipid pathway to glycolytic intermediates. This glycerol 3-phosphate then serves as a foundational scaffold for phospholipid biosynthesis. In the first acylation step, glycerol-3-phosphate acyltransferase transfers an acyl group from a corresponding acyl-CoA (such as lauroyl-, myristoyl-, or palmitoyl-CoA) to the sn-1 position, producing a lysophosphatidic acid (LysoPA) species. A second acyl chain, typically unsaturated, is added at the sn-2 position by 1-acylglycerol-3-phosphate O-acyltransferase, forming a fully acylated phosphatidic acid (PA). This PA is then activated by CDP-diglyceride synthetase using cytidine triphosphate (CTP) to yield CDP-diacylglycerol (CDP-DG), a key intermediate in the biosynthesis of phospholipids. Through the action of phosphatidylserine synthase, L-serine is incorporated to form phosphatidylserine (PS), which is subsequently decarboxylated by phosphatidylserine decarboxylase to produce phosphatidylethanolamine (PE). This PE can then undergo N-acylation of its ethanolamine headgroup, catalyzed by phospholipase A1, which transfers an additional acyl group (often saturated) from an acyl-CoA to form 1-Acyl-sn-glycero-3-phosphoethanolamine (N-acyl-PE). At this point, the N-acyl-PE molecule may function as a membrane-associated signaling or structural lipid. However, it can also be routed back into central metabolism. Glycerophosphoryl diester phosphodiesterase hydrolyzes the compound to yield 1-acyl-sn-glycerol 3-phosphate, ethanolamine, and a proton. The liberated ethanolamine is further catabolized by ethanolamine ammonia-lyase, which converts it into acetaldehyde and ammonia. Acetaldehyde is then oxidized by acetaldehyde dehydrogenase in the presence of NAD⁺ and Coenzyme A to form acetyl-CoA, a core metabolic intermediate that feeds directly into the TCA cycle or glycolysis via the acetyl-CoA.